CoA synthesis in Helicobacter pylori Hp P 4c
Subsystem of AGORA2 Helicobacter pylori Hp P 4c, a genome-scale metabolic model of Helicobacter pylori Hp P 4c, version 2.01. It holds 11 reactions and 10 genes.
Reactions are grouped by the subsystem they have in other AGORA2 strains.

1. acyl-carrier protein synthase, EC 2.7.8.7
   apoprotein + CoA → acyl carrier protein + H+ + adenosine 3,5-bismonophosphate(4-)  (cytoplasm)
   Genes: AYS34_RS05670

2. 3-methyl-2-oxobutanoate hydroxymethyltransferase, EC 2.1.2.11
   3-methyl-2-oxobutanoate + H2O + 5,10-Methylenetetrahydrofolate → 2-Dehydropantoate + 5,6,7,8-Tetrahydrofolate  (cytoplasm)
   Genes: 992102.3.630.peg

3. 2 dehydropantoate 2 reductase, EC 1.1.1.169
   2-Dehydropantoate + H+ + NADPH ⇌ NADP+ + (R)-Pantoate  (cytoplasm)
   Genes: AYS34_RS02760 or WP_001207548.1

4. pantothenate synthase, EC 6.3.2.1
   beta-alanine + ATP + (R)-Pantoate → AMP + H+ + (R)-Pantothenate + Diphosphate  (cytoplasm)
   Genes: 992102.3.238.peg

5. Pantothenate Kinase, EC 2.7.1.33
   ATP + (R)-Pantothenate → D-4-Phosphopantothenate + ADP + H+  (cytoplasm)
   Genes: 992102.3.1233_9.peg

6. Phosphopantothenate-Cysteine Ligase, EC 6.3.2.-, 6.3.2.5
   D-4-Phosphopantothenate + ATP + L-cysteine → N-((R)-4-Phosphopantothenoyl)-L-cysteine + AMP + H+ + Diphosphate  (cytoplasm)
   Genes: AYS34_RS05840

7. Phosphopantothenoylcysteine Decarboxylase, EC 4.1.1.36
   N-((R)-4-Phosphopantothenoyl)-L-cysteine + H+ → CO2 + Pantetheine 4-phosphate  (cytoplasm)
   Genes: 992102.3.1216.peg

8. Phosphopantetheine Adenylyltransferase (Ec 2.7.7.3)
   ATP + H+ + Pantetheine 4-phosphate → Dephospho-CoA + Diphosphate  (cytoplasm)
   Genes: 992102.3.78_15.peg

9. Dephospho Coenzyme A Kinase, EC 2.7.1.24
   ATP + Dephospho-CoA → ADP + CoA + H+  (cytoplasm)
   Genes: 992102.3.1204_12.peg

10. ATP:Pantothenate 4-Phosphotransferase, EC 2.7.1.33
   ATP + pantetheine ⇌ ADP + H+ + Pantetheine 4-phosphate  (cytoplasm)
   Genes: 992102.3.1233_9.peg

11. (R)-4-Phosphopantothenate:L-Cysteine Ligase Ec:6.3.2.5
   D-4-Phosphopantothenate + CTP + L-cysteine → N-((R)-4-Phosphopantothenoyl)-L-cysteine + CMP + H+ + Diphosphate  (cytoplasm)
   Genes: 992102.3.1216.peg